Methionine and cysteine metabolism in Streptococcus pneumoniae EU NP01
Subsystem of AGORA2 Streptococcus pneumoniae EU NP01, a genome-scale metabolic model of Streptococcus pneumoniae EU NP01, version 2.01. It holds 18 reactions and 20 genes.

1. Methyltransferase, EC 2.1.1.-
   5 Methyltetrahydropteroyltri L glutamate + S-Adenosyl-L-homocysteine + H+ ⇌ S-Adenosyl-L-methionine + Tetrahydropteroyltri L glutamate  (cytosol)
   Genes: SPAR136_RS06415

2. S-adenosylhomocysteine nucleosidase reversible, EC 3.2.2.9
   S-Adenosyl-L-homocysteine + H2O ⇌ Adenine + S-Ribosyl-L-homocysteine  (cytosol)
   Genes: SPAR136_RS08355 and SPAR136_RS08355

3. S-ribosylhomocysteine cleavage enzyme, EC 4.4.1.21
   S-Ribosyl-L-homocysteine → 4,5-dihydroxy-2,3-pentanedione + L-homocysteine  (cytosol)
   Genes: SPAR136_RS05285

4. Cystathionine Beta-Synthase, EC 4.2.1.22
   L-homocysteine + L-serine → L-cystathionine + H2O  (cytosol)
   Genes: 760877.3.2282_5.peg

5. cystathionine b-lyase, EC 4.4.1.8
   L-cystathionine + H2O → L-homocysteine + Ammonium + Pyruvate  (cytosol)
   Genes: 760877.3.663_18.peg

6. 5 methyltetrahydropteroyltriglutamate homocysteine S methyltransferase, EC 2.1.1.14
   5 Methyltetrahydropteroyltri L glutamate + L-homocysteine → L-methionine + Tetrahydropteroyltri L glutamate  (cytosol)
   Genes: 760877.3.572_18.peg

7. Methionine Adenosyltransferase, EC 2.5.1.6
   ATP + H2O + L-methionine → S-Adenosyl-L-methionine + phosphate + Diphosphate  (cytosol)
   Genes: SPAR136_RS07225

8. L-methionine-S-oxide reductase, reversible, EC 1.8.4.13, 1.8.4.14
   L-Methionine Sulfoxide + Reduced thioredoxin ⇌ H2O + L-methionine + Oxidized thioredoxin  (cytosol)
   Genes: SPAR136_RS06755 or SPAR136_RS09965

9. cysteine synthase (Thiosulfate), EC 2.5.1.47
   O-Acetyl-L-serine + Reduced thioredoxin + thiosulfate(2-) ⇌ Acetate + L-cysteine + H+ + Sulfite + Oxidized thioredoxin  (cytosol)
   Genes: SPAR136_RS14740

10. Cysteine Desulfhydrase, EC 4.4.1.1
   L-cysteine + H2O → Hydrogen sulfide + Ammonium + Pyruvate  (cytosol)
   Genes: SPAR136_RS06820

11. O-acetylhomoserine (thiol)-lyase, EC 2.5.1.49
   O-Acetyl-L-homoserine + Hydrogen sulfide → Acetate + H+ + L-homocysteine  (cytosol)
   Genes: 760877.3.1204.peg or 760877.3.1205.peg

12. cysteine synthase, EC 2.5.1.47
   O-Acetyl-L-serine + Hydrogen sulfide → Acetate + L-cysteine + H+  (cytosol)
   Genes: 760877.3.2282_5.peg

13. O-Acetyl-L-homoserine succinate-lyase (adding cysteine), EC 2.5.1.48
   O-Acetyl-L-homoserine + L-cysteine → Acetate + L-cystathionine + H+  (cytosol)
   Genes: 760877.3.1500.peg

14. O-succinylhomoserine lyase reversible, EC 4.2.99.9
   L-cysteine + O-Succinyl-L-homoserine ⇌ L-cystathionine + H+ + Succinate  (cytosol)
   Genes: SPAR136_RS10765

15. O-succinylhomoserine lyase (elimination), reversible, EC 4.2.99.9
   H2O + O-Succinyl-L-homoserine ⇌ 2-Oxobutanoate + H+ + Ammonium + Succinate  (cytosol)
   Genes: SPAR136_RS10765

16. homoserine O-succinyltransferase, EC 2.3.1.46
   L-homoserine + Succinyl-CoA → CoA + O-Succinyl-L-homoserine  (cytosol)
   Genes: 760877.3.1607.peg

17. Serine acetyltransferase (EC 2.3.1.30)
   Acetyl-CoA + L-serine → O-Acetyl-L-serine + CoA  (cytosol)
   Genes: 760877.3.2161_3.peg or 760877.3.575_1.peg

18. L-Serine Ammonia-Lyase Ec:4.3.1.17
   L-serine → Ammonium + Pyruvate  (cytosol)
   Genes: SPAR136_RS04190 and SPAR136_RS04195